821.4637 (emmamglass/ProbioticsAndWomensHealth): Carotenoid biosynthesis
Organism: Phocaeicola vulgatus
5 reactions and 1 gene.
The model file names no subsystems; reactions are grouped by the subsystem or pathway that their identifiers have in BiGG, VMH, KEGG or MetaCyc, so a group may be only a fragment of its pathway.
The model names genes by KEGG entries, such as rut:FIU92_10165. These are probably homologs, not this organism's own genes.

1. S-Adenosyl-L-Methionine:Demethylspheroidene O-Methyltransferase (rxn07352_c), EC 2.1.1.-, 2.1.1.210
   3,4-Dehydrorhodopin + S-Adenosyl-L-methionine ⇌ Anhydrorhodovibrin + S-Adenosyl-homocysteine + H+  (cytosol)
   Genes: rut:FIU92_10165

2. S-Adenosyl-L-Methionine:Demethylspheroidene O-Methyltransferase (rxn07355_c), EC 2.1.1.-, 2.1.1.210
   Hydroxyspirilloxanthin + S-Adenosyl-L-methionine ⇌ Spirilloxanthin + S-Adenosyl-homocysteine + H+  (cytosol)
   Genes: rut:FIU92_10165

3. S-Adenosyl-L-Methionine:Demethylspheroidene O-Methyltransferase (rxn07358_c), EC 2.1.1.210
   Rhodopin + S-Adenosyl-L-methionine ⇌ 3,4-Dihydroanhydrorhodovibrin + S-Adenosyl-homocysteine + H+  (cytosol)
   Genes: rut:FIU92_10165

4. S-Adenosyl-L-Methionine:Demethylspheroidene O-Methyltransferase (rxn07360_c), EC 2.1.1.210
   3',4'-Dihydrorhodovibrin + S-Adenosyl-L-methionine ⇌ 3,4,3',4'-Tetrahydrospirilloxanthin + S-Adenosyl-homocysteine + H+  (cytosol)
   Genes: rut:FIU92_10165

5. S-Adenosyl-L-Methionine:Demethylspheroidene O-Methyltransferase (rxn07366_c), EC 2.1.1.210
   Demethylspheroidene + S-Adenosyl-L-methionine ⇌ Spheroidene + S-Adenosyl-homocysteine + H+  (cytosol)
   Genes: rut:FIU92_10165